L-arginine biosynthesis IV (archaebacteria) in an organism or community that the file does not name
Subsystem of HS (PaulineGHG/aucomana), a genome-scale metabolic model of an organism or community that the file does not name. It holds 6 reactions and 10 genes.

1. carbamoyl-phosphate synthase (CARBPSYN-RXN)
   2 ATP + hydrogencarbonate + L-glutamine + H2O => carbamoyl phosphate + 2 ADP + phosphate + 2 H+ + L-glutamate  (cytosol)
   Genes: (EcHS_A0035) or (EcHS_A0036)

2. ornithine carbamoyltransferase (ORNCARBAMTRANSFER-RXN)
   L-ornithine + carbamoyl phosphate <=> H+ + L-citrulline + phosphate  (cytosol)
   Genes: (EcHS_A4510) or (EcHS_A3030)

3. argininosuccinate synthase (ARGSUCCINSYN-RXN)
   L-aspartate + ATP + L-citrulline => H+ + L-arginino-succinate + diphosphate + AMP  (cytosol)
   Genes: EcHS_A3364

4. argininosuccinate lyase (ARGSUCCINLYA-RXN)
   L-arginino-succinate <=> fumarate + L-arginine  (cytosol)
   Genes: (EcHS_A4263) or (EcHS_A4194)

5. acetylornithine/succinyldiaminopimelate aminotransferase (RXN-15007)
   an [amino-group carrier protein]-C-terminal-γ-(L-ornithyl)-L-glutamate + 2-oxoglutarate <=> L-glutamate + an [amino-group carrier protein]-C-terminal-γ-(L-glutamate 5-semialdehyde-2-yl)-L-glutamate  (cytosol)
   Genes: (EcHS_A1831) or (EcHS_A3556)

6. acetylglutamate kinase (RXN-15005)
   ATP + an [amino-group carrier protein]-C-terminal-γ-(L-glutamyl)-L-glutamate => ADP + an [amino-group carrier protein]-C-terminal-γ-(5-phospho-L-glutamyl)-L-glutamate  (cytosol)
   Genes: EcHS_A4193